One subsystem of AGORA2 Escherichia coli BCE030 MS 09, a genome-scale metabolic model of Escherichia coli BCE030 MS 09, version 2.01: 18 reactions and 27 genes.

1. 5-Hydroxy-L-Tryptophan Decarboxy-Lyase, EC 4.1.1.28
   5-hydroxy-L-tryptophan + proton => Carbon dioxide + Serotonin  (cytosol)
   Genes: ECBCE030MS09_RS04065 or WP_001005586.1

2. 5-Hydroxykynurenamine Decarboxy-Lyase, EC 4.1.1.28
   5-hydroxykynurenine + proton => 5-Hydroxykynurenamine + Carbon dioxide  (cytosol)
   Genes: ECBCE030MS09_RS04065 or WP_001005586.1

3. Acetyl Coenzyme A C-Acetyltransferase, EC 2.3.1.9
   2 Acetyl-CoA <=> Acetoacetyl-CoA + Coenzyme A  (cytosol)
   Genes: (ECBCE030MS09_RS13010 or ECBCE030MS09_RS04615 or WP_000438725.1 or ECBCE030MS09_RS12420 or WP_001416633.1) or (WP_000656030.1 or ECBCE030MS09_RS09905 or ECBCE030MS09_RS13010 or ECBCE030MS09_RS04615 or ECBCE030MS09_RS12420 or WP_000786547.1)

4. anthranilate synthase, EC 4.1.3.27
   chorismate + L-glutamine => anthranilate + L-glutamate + proton + Pyruvate  (cytosol)
   Genes: 1116116.3.1403_2_5.peg or 1116116.3.1404_1.peg

5. anthranilate phosphoribosyltransferase, EC 2.4.2.18
   anthranilate + 5-Phospho-alpha-D-ribose 1-diphosphate => Diphosphate + N-(5-Phospho-D-ribosyl)anthranilate  (cytosol)
   Genes: 1116116.3.1403_2_5.peg

6. phosphoribosylanthranilate isomerase, EC 5.3.1.24
   N-(5-Phospho-D-ribosyl)anthranilate <=> 1-(2-Carboxyphenylamino)-1-deoxy-D-ribulose 5-phosphate  (cytosol)
   Genes: 1116116.3.1402_9_6.peg

7. indole-3-glycerol-phosphate synthase, EC 4.1.1.48
   1-(2-Carboxyphenylamino)-1-deoxy-D-ribulose 5-phosphate + proton => C-(3-Indolyl)-glycerol 3-phosphate + Carbon dioxide + Water  (cytosol)
   Genes: 1116116.3.1402_9_6.peg

8. tryptophan synthase (indoleglycerol phosphate), EC 4.2.1.20
   C-(3-Indolyl)-glycerol 3-phosphate + L-serine => Glyceraldehyde 3-phosphate + Water + L-tryptophan  (cytosol)
   Genes: 1116116.3.1400_10.peg or 1116116.3.1401_11.peg

9. (1S,2R)-1-C-(indol-3-yl)glycerol 3-phosphate, EC 4.2.1.20
   C-(3-Indolyl)-glycerol 3-phosphate <=> Glyceraldehyde 3-phosphate + Indole  (cytosol)
   Genes: (ECBCE030MS09_RS17505 and ECBCE030MS09_RS17510) or ECBCE030MS09_RS22140

10. tryptophan synthase (indole), EC 4.2.1.122, 4.2.1.20
   Indole + L-serine => Water + L-tryptophan  (cytosol)
   Genes: (ECBCE030MS09_RS17510 and ECBCE030MS09_RS17505) or ECBCE030MS09_RS22140

11. L-Tryptophan Decarboxy-Lyase, EC 4.1.1.28
   proton + L-tryptophan => Carbon dioxide + Tryptamine  (cytosol)
   Genes: ECBCE030MS09_RS04065 or WP_001005586.1

12. Tryptophan 2-monooxygenase, EC 1.13.12.3
   O2 + L-tryptophan => Carbon dioxide + Water + Indole-3-acetamide  (cytosol)

13. Tryptophanase (L-tryptophan) irreversible
   Water + L-tryptophan => Indole + Ammonium + Pyruvate  (cytosol)

14. anthranilate synthase 2, EC 4.1.3.27
   chorismate + Ammonium => anthranilate + Water + proton + Pyruvate  (cytosol)
   Genes: (ECBCE030MS09_RS17495 and ECBCE030MS09_RS17490) or (WP_001393782.1 or ECBCE030MS09_RS22305)

15. 5-(2-Formylethyl)-4,6-dihydroxypicolinate: NADP+ Oxidoreductase
   5-(beta-Formylethyl)-4,6-dihydroxypicolinate + Water + Nicotinamide adenine dinucleotide phosphate <=> 5-(beta-Carboxyethyl)-4,6-dihydroxypicolinate + 2 proton + Nicotinamide adenine dinucleotide phosphate - reduced  (cytosol)
   Genes: WP_000799956.1 or ECBCE030MS09_RS06885

16. 5-(2-Formylethyl)-4,6-dihydroxypicolinate: NAD+ Oxidoreductase
   5-(beta-Formylethyl)-4,6-dihydroxypicolinate + Water + Nicotinamide adenine dinucleotide <=> 5-(beta-Carboxyethyl)-4,6-dihydroxypicolinate + 2 proton + Nicotinamide adenine dinucleotide - reduced  (cytosol)
   Genes: ECBCE030MS09_RS06885 or WP_000799956.1

17. Catalase, EC 1.11.1.6
   2 3-hydroxyanthranilate + 4 O2 => Cinnavalininate + 2 Hydrogen peroxide + 4 proton + 2 superoxide  (cytosol)
   Genes: ECBCE030MS09_RS15510 or ECBCE030MS09_RS04135

18. Picolinic Acid Decarboxylase, EC 4.1.1.45
   cis,cis-2-amino-3-(3-oxoprop-1-enyl)but-2-enedioate + proton => 2-aminomuconate 6-semialdehyde(1-) + Carbon dioxide  (cytosol)
   Genes: WP_001265681.1

Genes: ECBCE030MS09_RS04065, WP_001005586.1, ECBCE030MS09_RS13010, ECBCE030MS09_RS04615, WP_000438725.1, ECBCE030MS09_RS12420, WP_001416633.1, WP_000656030.1, ECBCE030MS09_RS09905, WP_000786547.1, 1116116.3.1403_2_5.peg, 1116116.3.1404_1.peg, ECBCE030MS09_RS17495, ECBCE030MS09_RS17490, WP_001393782.1, ECBCE030MS09_RS22305, WP_000799956.1, ECBCE030MS09_RS06885, ECBCE030MS09_RS15510, ECBCE030MS09_RS04135, 1116116.3.1402_9_6.peg, WP_001265681.1, 1116116.3.1400_10.peg, 1116116.3.1401_11.peg, ECBCE030MS09_RS17510, ECBCE030MS09_RS17505, ECBCE030MS09_RS22140

Subsystem: Tryptophan metabolism